Aminobenzoate degradation in Lactiplantibacillus plantarum
Subsystem of Lactobacillus plantarum strain Lp820 (Tjmoutinho/Lactobacillus), a genome-scale metabolic model of Lactiplantibacillus plantarum. It holds 3 reactions and 2 genes.
The model file names no subsystems; reactions are grouped by the subsystem or pathway that their identifiers have in BiGG, VMH, KEGG or MetaCyc, so a group may be only a fragment of its pathway.

1. Acylamide aminohydrolase (rxn03869_c), EC 3.5.1.4
   H2O + Benzamide -> NH3 + Benzoate  (cytosol)
   Genes: 1590_._585_._peg_._637

2. rxn03721 (rxn03721_c), EC 3.1.8.1
   H2O + DNTP <-> H+ + PNP + DETP  (cytosol)
   Genes: 1590_._585_._peg_._2090

3. rxn03837 (rxn03837_c), EC 3.1.8.1
   H2O + Paraoxon <-> H+ + PNP + Diethylphosphoric acid  (cytosol)
   Genes: 1590_._585_._peg_._2090